CS_bin_1_pep (JianfengLiu1/Biohydrogen_GEMs_iMeta): ATP-driven transport
Organism: an organism or community that the file does not name
10 reactions and 2 genes.
The model file names no subsystems; reactions are grouped by the subsystem or pathway that their identifiers have in BiGG, VMH, KEGG or MetaCyc, so a group may be only a fragment of its pathway.

1. L-arginine transport via ABC system, EC 3.6.3.21
   L-Arginine [extracellular space] + ATP [cytosol] + H2O [cytosol] → ADP [cytosol] + L-Arginine [cytosol] + H+ [cytosol] + Phosphate [cytosol]
   Genes: CS_bin_1_GM001868

2. L-asparagine transport via ABC system
   L-Asparagine [extracellular space] + ATP [cytosol] + H2O [cytosol] → ADP [cytosol] + L-Asparagine [cytosol] + H+ [cytosol] + Phosphate [cytosol]
   Genes: CS_bin_1_GM001868

3. Glycine transport via ABC system
   ATP [cytosol] + Glycine [extracellular space] + H2O [cytosol] → ADP [cytosol] + Glycine [cytosol] + H+ [cytosol] + Phosphate [cytosol]
   Genes: CS_bin_1_GM001868

4. L-lysine transport via ABC system, EC 3.6.3.21
   ATP [cytosol] + H2O [cytosol] + L-Lysine [extracellular space] → ADP [cytosol] + H+ [cytosol] + L-Lysine [cytosol] + Phosphate [cytosol]
   Genes: CS_bin_1_GM001868

5. NAabc
   ATP [cytosol] + H2O [cytosol] + Sodium [extracellular space] → ADP [cytosol] + H+ [cytosol] + Sodium [cytosol] + Phosphate [cytosol]
   Genes: CS_bin_1_GM000766

6. PHEabc
   ATP [cytosol] + H2O [cytosol] + L-Phenylalanine [extracellular space] → ADP [cytosol] + H+ [cytosol] + L-Phenylalanine [cytosol] + Phosphate [cytosol]
   Genes: CS_bin_1_GM001868

7. L-serine transport via ABC system
   ATP [cytosol] + H2O [cytosol] + L-Serine [extracellular space] → ADP [cytosol] + H+ [cytosol] + Phosphate [cytosol] + L-Serine [cytosol]
   Genes: CS_bin_1_GM001868

8. L-threonine transport via ABC system
   ATP [cytosol] + H2O [cytosol] + L-Threonine [extracellular space] → ADP [cytosol] + H+ [cytosol] + Phosphate [cytosol] + L-Threonine [cytosol]
   Genes: CS_bin_1_GM001868

9. TRPabc
   ATP [cytosol] + H2O [cytosol] + L-Tryptophan [extracellular space] → ADP [cytosol] + H+ [cytosol] + Phosphate [cytosol] + L-Tryptophan [cytosol]
   Genes: CS_bin_1_GM001868

10. TYRabc
   ATP [cytosol] + H2O [cytosol] + L-Tyrosine [extracellular space] → ADP [cytosol] + H+ [cytosol] + Phosphate [cytosol] + L-Tyrosine [cytosol]
   Genes: CS_bin_1_GM001868

Genes: CS_bin_1_GM001868, CS_bin_1_GM000766